# Cardiolipin Biosynthesis CL(18:0/22:5(4Z,7Z,10Z,13Z,16Z)/20:2(11Z,14Z)/20:4(5Z,8Z,11Z,14Z)) (SMP0213404)

Organism: Homo sapiens
Category: Metabolite Pathway / Metabolic

## Description
Cardiolipin (CL) is an important component of the inner mitochondrial membrane where it constitutes about 20% of the total lipid composition. It is essential for the optimal function of numerous enzymes that are involved in mitochondrial energy metabolism (Wikipedia). Cardiolipin biosynthesis occurs mainly in the mitochondria, but there also exists an alternative synthesis route for CDP-diacylglycerol that takes place in the endoplasmic reticulum. This second route may supplement this pathway. All membrane-localized enzymes are coloured dark green in the image. First, dihydroxyacetone phosphate (or glycerone phosphate) from glycolysis is used by the cytosolic enzyme glycerol-3-phosphate dehydrogenase [NAD(+)] to synthesize sn-glycerol 3-phosphate. Second, the mitochondrial outer membrane enzyme glycerol-3-phosphate acyltransferase esterifies an acyl-group to the sn-1 position of sn-glycerol 3-phosphate to form 1-acyl-sn-glycerol 3-phosphate (lysophosphatidic acid or LPA). Third, the enzyme 1-acyl-sn-glycerol-3-phosphate acyltransferase converts LPA into phosphatidic acid (PA or 1,2-diacyl-sn-glycerol 3-phosphate) by esterifying an acyl-group to the sn-2 position of the glycerol backbone. PA is then transferred to the inner mitochondrial membrane to continue cardiolipin synthesis. Fourth, magnesium-dependent phosphatidate cytidylyltransferase catalyzes the conversion of PA into CDP-diacylglycerol. Fifth, CDP-diacylglycerol--glycerol-3-phosphate 3-phosphatidyltransferase synthesizes phosphatidylglycerophosphate (PGP). Sixth, phosphatidylglycerophosphatase and protein-tyrosine phosphatase dephosphorylates PGP to form phosphatidylglycerol (PG). Last, cardiolipin synthase catalyzes the synthesis of cardiolipin by transferring a phosphatidyl group from a second CDP-diacylglycerol to PG. It requires a divalent metal cation cofactor.

## Reactions among these elements
1. Dihydroxyacetone phosphate + NADH => Glycerol 3-phosphate + NAD; catalysed by Glycerol-3-phosphate dehydrogenase [NAD(+)], cytoplasmic (GPD1)
2. LysoPA(18:0/0:0) + Osbondoyl-CoA => PA(18:0/22:5(4Z,7Z,10Z,13Z,16Z)) + Coenzyme A; catalysed by 1-Acyl-sn-glycerol-3-phosphate acyltransferase epsilon (AGPAT5)
3. Cytidine triphosphate + PA(18:0/22:5(4Z,7Z,10Z,13Z,16Z)) => Pyrophosphate + CDP-DG(18:0/22:5(4Z,7Z,10Z,13Z,16Z)); catalysed by Phosphatidate cytidylyltransferase 2 (CDS2)
4. CDP-DG(18:0/22:5(4Z,7Z,10Z,13Z,16Z)) + Glycerol 3-phosphate => PGP(18:0/22:5(4Z,7Z,10Z,13Z,16Z)) + Cytidine monophosphate; catalysed by CDP-diacylglycerol--glycerol-3-phosphate 3-phosphatidyltransferase, mitochondrial (PGS1)

## Proteins
Glycerol-3-phosphate dehydrogenase [NAD(+)], cytoplasmic (GPD1, P21695); 1-Acyl-sn-glycerol-3-phosphate acyltransferase epsilon (AGPAT5, Q9NUQ2); Phosphatidate cytidylyltransferase 2 (CDS2, O95674); CDP-diacylglycerol--glycerol-3-phosphate 3-phosphatidyltransferase, mitochondrial (PGS1, Q32NB8); Phosphatidylglycerophosphatase and protein-tyrosine phosphatase 1 (PTPMT1, Q8WUK0); Cardiolipin synthase (CRLS1, Q9UJA2); Glycerol-3-phosphate acyltransferase

## Genes in the diagram
GPAM

## Metabolites
CDP-DG(18:0/22:5(4Z,7Z,10Z,13Z,16Z)); Coenzyme A; Cytidine monophosphate; Cytidine triphosphate; Dihydroxyacetone phosphate; Glycerol 3-phosphate; Heptadecanoyl-CoA; Hydrogen Ion; LysoPA(18:0/0:0); NAD; NADH; Osbondoyl-CoA; PA(18:0/22:5(4Z,7Z,10Z,13Z,16Z)); PG(16:0/16:0); PGP(18:0/22:5(4Z,7Z,10Z,13Z,16Z)); Phosphate; Pyrophosphate; Water

## References
PMID 16678169, PMID 21173190, PMID 22409430, PMID 18238778, PMID 16460752, PMID 24549054, PMID 7772607, PMID 14702039, PMID 17974005